glcAnaerobicNH4_2 (SBRG/MetPath): Nucleotide Salvage Pathway
Organism: Escherichia coli str. K-12 substr. MG1655
140 reactions and 78 genes.

1. 2',3'-cyclic-nucleotide phosphodiesterase (UMP) (periplasm), EC 3.1.4.16
   2',3'-Cyclic UMP + H2O → 3'-UMP + H+  (periplasm)
   Genes: cpdB [b4213]

2. 3'-nucleotidase (UMP) (periplasm), EC 3.1.3.6
   3'-UMP + H2O → Phosphate + Uridine  (periplasm)
   Genes: cpdB [b4213]

3. 2',3'-cyclic-nucleotide phosphodiesterase (CMP) (periplasm), EC 3.1.4.16
   2',3'-Cyclic CMP + H2O → 3'-cmp + H+  (periplasm)
   Genes: cpdB [b4213]

4. 3'-nucleotidase (CMP) (periplasm), EC 3.1.3.6
   3'-cmp + H2O → Cytidine + Phosphate  (periplasm)
   Genes: cpdB [b4213]

5. 2',3'-cyclic-nucleotide phosphodiesterase (AMP) (periplasm), EC 3.1.4.16
   2',3'-Cyclic AMP + H2O → 3'-AMP + H+  (periplasm)
   Genes: cpdB [b4213]

6. 3'-nucleotidase (AMP) (periplasm), EC 3.1.3.6
   3'-AMP + H2O → Adenosine + Phosphate  (periplasm)
   Genes: cpdB [b4213]

7. 2',3'-cyclic-nucleotide phosphodiesterase (GMP) (periplasm), EC 3.1.4.16
   2',3'-Cyclic GMP + H2O → 3'-GMP + H+  (periplasm)
   Genes: cpdB [b4213]

8. 3'-nucleotidase (GMP) (periplasm), EC 3.1.3.6
   3'-GMP + H2O → Guanosine + Phosphate  (periplasm)
   Genes: cpdB [b4213]

9. Adenylate kinase, EC 2.7.4.3
   AMP + ATP ⇌ 2 ADP  (cytosol)
   Genes: adk [b0474]

10. Adentylate kinase (GTP), EC 2.7.4.10, 2.7.4.4
   AMP + GTP ⇌ ADP + GDP  (cytosol)
   Genes: adk [b0474]

11. Adenylate cyclase, EC 4.6.1.1
   ATP → CAMP + Diphosphate  (cytosol)
   Genes: cyaA [b3806]

12. 3',5'-cyclic-nucleotide phosphodiesterase, EC 3.1.4.17, 3.1.4.53
   CAMP + H2O → AMP + H+  (cytosol)
   Genes: dosP [b1489]

13. ADPribose diphosphatase, EC 3.6.1.13
   ADPribose + H2O → AMP + 2 H+ + Alpha-D-Ribose 5-phosphate  (cytosol)
   Genes: nudE [b3397] or nudF [b3034]

14. AMP nucleosidase, EC 3.2.2.4
   AMP + H2O → Adenine + Alpha-D-Ribose 5-phosphate  (cytosol)
   Genes: amn [b1982]

15. Adenine deaminase, EC 3.5.4.2
   Adenine + H+ + H2O → Hypoxanthine + Ammonium  (cytosol)
   Genes: adeD [b3665]

16. Hypoxanthine dehydrogenase, EC 1.17.1.4
   H2O + Hypoxanthine + Nicotinamide adenine dinucleotide → H+ + Nicotinamide adenine dinucleotide - reduced + Xanthine  (cytosol)
   Genes: xdhA [b2866] and xdhB [b2867] and xdhC [b2868]

17. Purine-nucleoside phosphorylase (Xanthosine), EC 2.4.2.-, 2.4.2.1
   Phosphate + Xanthosine ⇌ Alpha-D-Ribose 1-phosphate + Xanthine  (cytosol)
   Genes: xapA [b2407]

18. Purine-nucleoside phosphorylase (Adenosine), EC 2.4.2.1
   Adenosine + Phosphate ⇌ Adenine + Alpha-D-Ribose 1-phosphate  (cytosol)
   Genes: deoD [b4384]

19. Adenine phosphoribosyltransferase, EC 2.4.2.7, 2.4.2.8
   Adenine + 5-Phospho-alpha-D-ribose 1-diphosphate → AMP + Diphosphate  (cytosol)
   Genes: apt [b0469]

20. Purine-nucleoside phosphorylase (Deoxyadenosine), EC 2.4.2.1
   Deoxyadenosine + Phosphate ⇌ 2-Deoxy-D-ribose 1-phosphate + Adenine  (cytosol)
   Genes: deoD [b4384]

21. Deoxyuridine phosphorylase, EC 2.4.2.1, 2.4.2.2, 2.4.2.3
   Deoxyuridine + Phosphate ⇌ 2-Deoxy-D-ribose 1-phosphate + Uracil  (cytosol)
   Genes: deoA [b4382] or deoD [b4384]

22. Purine-nucleoside phosphorylase (Deoxyguanosine), EC 2.4.2.1, 2.4.2.4
   Deoxyguanosine + Phosphate ⇌ 2-Deoxy-D-ribose 1-phosphate + Guanine  (cytosol)
   Genes: xapA [b2407] or deoD [b4384]

23. Purine-nucleoside phosphorylase (Deoxyinosine), EC 2.4.2.1, 2.4.2.4
   Deoxyinosine + Phosphate ⇌ 2-Deoxy-D-ribose 1-phosphate + Hypoxanthine  (cytosol)
   Genes: xapA [b2407] or deoD [b4384]

24. Thymidine phosphorylase, EC 2.4.2.2, 2.4.2.4
   Phosphate + Thymidine ⇌ 2-Deoxy-D-ribose 1-phosphate + Thymine  (cytosol)
   Genes: deoA [b4382]

25. Hypoxanthine phosphoribosyltransferase (Hypoxanthine), EC 2.4.2.8
   Hypoxanthine + 5-Phospho-alpha-D-ribose 1-diphosphate → IMP + Diphosphate  (cytosol)
   Genes: gpt [b0238] or hpt [b0125]

26. 5'-nucleotidase (IMP), EC 3.1.3.5, 3.1.3.99
   H2O + IMP → Inosine + Phosphate  (cytosol)
   Genes: umpG [b2744]

27. Inosine hydrolase, EC 3.2.2.1, 3.2.2.2, 3.2.2.8
   H2O + Inosine → Hypoxanthine + D-Ribose  (cytosol)
   Genes: rihC [b0030]

28. Purine-nucleoside phosphorylase (Inosine), EC 2.4.2.1, 2.4.2.15
   Inosine + Phosphate ⇌ Hypoxanthine + Alpha-D-Ribose 1-phosphate  (cytosol)
   Genes: xapA [b2407] or deoD [b4384]

29. Purine-nucleoside phosphorylase (Guanosine), EC 2.4.2.1, 2.4.2.15
   Guanosine + Phosphate ⇌ Guanine + Alpha-D-Ribose 1-phosphate  (cytosol)
   Genes: xapA [b2407] or deoD [b4384]

30. Guanine deaminase, EC 3.5.4.3
   Guanine + H+ + H2O → Ammonium + Xanthine  (cytosol)
   Genes: guaD [b2883]

31. Xanthine dehydrogenase, EC 1.17.1.4
   H2O + Nicotinamide adenine dinucleotide + Xanthine → H+ + Nicotinamide adenine dinucleotide - reduced + Urate  (cytosol)
   Genes: xdhA [b2866] and xdhB [b2867] and xdhC [b2868]

32. Xanthine phosphoribosyltransferase, EC 2.4.2.22, 2.4.2.8
   5-Phospho-alpha-D-ribose 1-diphosphate + Xanthine → Diphosphate + Xanthosine 5'-phosphate  (cytosol)
   Genes: gpt [b0238]

33. 5'-nucleotidase (XMP), EC 3.1.3.5
   H2O + Xanthosine 5'-phosphate → Phosphate + Xanthosine  (cytosol)
   Genes: umpG [b2744]

34. Xanthosine hydrolase, EC 3.2.2.1
   H2O + Xanthosine → D-Ribose + Xanthine  (cytosol)
   Genes: rihC [b0030]

35. Guanine phosphoribosyltransferase, EC 2.4.2.22, 2.4.2.7, 2.4.2.8
   Guanine + 5-Phospho-alpha-D-ribose 1-diphosphate → GMP + Diphosphate  (cytosol)
   Genes: gpt [b0238] or hpt [b0125]

36. Guanylate kinase (GMP:ATP), EC 2.7.4.8
   ATP + GMP ⇌ ADP + GDP  (cytosol)
   Genes: gmk [b3648]

37. 5'-nucleotidase (GMP), EC 3.1.3.5
   GMP + H2O → Guanosine + Phosphate  (cytosol)
   Genes: umpG [b2744]

38. Guanosine kinase, EC 2.7.1.73
   ATP + Guanosine → ADP + GMP + H+  (cytosol)
   Genes: gsk [b0477]

39. Pyrimidine-nucleoside phosphorylase (uracil), EC 2.4.2.2, 2.4.2.3
   Phosphate + Uridine ⇌ Alpha-D-Ribose 1-phosphate + Uracil  (cytosol)
   Genes: udp [b3831]

40. Dihydrouracil dehydrogenase (NAD), EC 1.3.1.1
   5,6-dihydrouracil + Nicotinamide adenine dinucleotide ⇌ H+ + Nicotinamide adenine dinucleotide - reduced + Uracil  (cytosol)
   Genes: preA [b2147] and preT [b2146]

41. Pyrimidine oxygenase
   H+ + Nicotinamide adenine dinucleotide - reduced + O2 + Uracil → Nicotinamide adenine dinucleotide + Ureidoacrylate peracid  (cytosol)
   Genes: rutA [b1012] and rutF [b1007]

42. Peroxyureidoacrylate hydrolase, EC 3.5.1.110
   H2O + Ureidoacrylate peracid → Carbamate + H+ + Peroxyaminoacrylate  (cytosol)
   Genes: rutB [b1011]

43. Carbamate deaminase, EC 3.5.1.110, 4.2.1.104
   Carbamate + 2 H+ → CO2 + Ammonium  (cytosol)
   Genes: none (spontaneous)

44. Peroxyaminoacrylate reductase
   Nicotinamide adenine dinucleotide - reduced + Peroxyaminoacrylate → 3-Aminoacrylate + H2O + Nicotinamide adenine dinucleotide  (cytosol)
   Genes: rutC [b1010]

45. 3-aminoacrylate hydrolase, EC 3.5.1.-
   3-Aminoacrylate + H+ + H2O → Malonate semialdehyde + Ammonium  (cytosol)
   Genes: rutD [b1009]

46. Malonic semialdehyde reductase, EC 1.1.1.-, 1.1.1.298
   H+ + Malonate semialdehyde + Nicotinamide adenine dinucleotide phosphate - reduced → 3-Hydroxypropanoate + Nicotinamide adenine dinucleotide phosphate  (cytosol)
   Genes: rutE [b1008] or ydfG [b1539]

47. Uracil phosphoribosyltransferase, EC 2.4.2.9
   5-Phospho-alpha-D-ribose 1-diphosphate + Uracil → Diphosphate + UMP  (cytosol)
   Genes: upp [b2498]

48. 5'-nucleotidase (UMP), EC 3.1.3.5
   H2O + UMP → Phosphate + Uridine  (cytosol)
   Genes: umpG [b2744] or yjjG [b4374]

49. Uridine kinase (GTP:Uridine), EC 2.7.1.48
   GTP + Uridine → GDP + H+ + UMP  (cytosol)
   Genes: udk [b2066]

50. UMP kinase, EC 2.7.4.14, 2.7.4.22, 2.7.4.4
   ATP + UMP ⇌ ADP + UDP  (cytosol)
   Genes: cmk [b0910] or pyrH [b0171]

51. Insosine kinase, EC 2.7.1.73
   ATP + Inosine → ADP + H+ + IMP  (cytosol)
   Genes: gsk [b0477]

52. Ap4A synthetase, EC 2.7.7
   2 ATP + H+ → P1,P4-Bis(5'-adenosyl) tetraphosphate + Diphosphate  (cytosol)
   Genes: lysU [b4129]

53. Ap4A hydrolase, EC 3.6.1.41
   P1,P4-Bis(5'-adenosyl) tetraphosphate + H2O → 2 ADP + 2 H+  (cytosol)
   Genes: apaH [b0049]

54. Ap5A hydrolase, EC 3.6.1.61
   P1,P5-Bis(5'-adenosyl) pentaphosphate + H2O → ADP + ATP + 2 H+  (cytosol)
   Genes: apaH [b0049]

55. ATP amine hydrolysis (spontaneous), EC 3.5.4.17, 3.5.4.18
   ATP + H+ + H2O → ITP + Ammonium  (cytosol)
   Genes: none (spontaneous)

56. Adentylate kinase (ITP)
   AMP + ITP ⇌ ADP + IDP  (cytosol)
   Genes: adk [b0474]

57. Nucleoside-triphosphatase (ITP), EC 3.6.1, 3.6.1.5
   H2O + ITP → H+ + IDP + Phosphate  (cytosol)
   Genes: rsgA [b4161] or yjjX [b4394]

58. Nucleoside triphosphate pyrophosphorylase (itp), EC 3.6.1.-, 3.6.1.8, 3.6.1.9
   H2O + ITP → H+ + IMP + Diphosphate  (cytosol)
   Genes: rdgB [b2954]

59. CMP nucleosidase, EC 3.2.2.10
   CMP + H2O → Cytosine + Alpha-D-Ribose 5-phosphate  (cytosol)

60. Cytosine deaminase, EC 3.5.4.1
   Cytosine + H+ + H2O → Ammonium + Uracil  (cytosol)
   Genes: codA [b0337]

61. Cytidylate kinase (CMP), EC 2.7.4.14, 2.7.4.25
   ATP + CMP ⇌ ADP + CDP  (cytosol)
   Genes: cmk [b0910]

62. Nucleoside-diphosphate kinase (ATP:CDP), EC 2.7.4.6
   ATP + CDP ⇌ ADP + CTP  (cytosol)
   Genes: ndk [b2518] or adk [b0474]

63. Nucleoside-triphosphatase (CTP), EC 3.6.1.15, 3.6.1.5
   CTP + H2O → CDP + H+ + Phosphate  (cytosol)
   Genes: rsgA [b4161]

64. Ribonucleoside-diphosphate reductase (CDP), EC 1.17.4.1
   CDP + Reduced thioredoxin → DCDP + H2O + Oxidized thioredoxin  (cytosol)
   Genes: ((nrdA [b2234] and nrdB [b2235]) and trxA [b3781]) or ((nrdA [b2234] and nrdB [b2235]) and trxC [b2582])

65. Cytidylate kinase (dCMP), EC 2.7.4.13, 2.7.4.14, 2.7.4.25
   ATP + DCMP ⇌ ADP + DCDP  (cytosol)
   Genes: cmk [b0910]

66. Nucleoside-diphosphate kinase (ATP:dCDP), EC 2.7.4.6
   ATP + DCDP ⇌ ADP + DCTP  (cytosol)
   Genes: adk [b0474] or ndk [b2518]

67. DCTP deaminase, EC 3.5.4.13
   DCTP + H+ + H2O → DUTP + Ammonium  (cytosol)
   Genes: dcd [b2065]

68. DUTP diphosphatase, EC 3.6.1.-, 3.6.1.23, 3.6.1.9
   DUTP + H2O → DUMP + H+ + Diphosphate  (cytosol)
   Genes: dut [b3640] or nudI [b2251]

69. 5'-nucleotidase (dUMP), EC 3.1.3.5, 3.1.3.89
   DUMP + H2O → Deoxyuridine + Phosphate  (cytosol)
   Genes: yfbR [b2291] or umpG [b2744] or yjjG [b4374]

70. Deoxyuridine kinase (ATP:Deoxyuridine), EC 2.7.1.145, 2.7.1.21
   ATP + Deoxyuridine → ADP + DUMP + H+  (cytosol)
   Genes: tdk [b1238]

71. Thymidylate synthase, EC 2.1.1.45
   DUMP + 5,10-Methylenetetrahydrofolate → 7,8-Dihydrofolate + DTMP  (cytosol)
   Genes: thyA [b2827]

72. DTMP kinase, EC 2.7.4.12, 2.7.4.13, 2.7.4.9
   ATP + DTMP ⇌ ADP + DTDP  (cytosol)
   Genes: tmk [b1098]

73. Nucleoside-diphosphate kinase (ATP:dTDP), EC 2.7.4.6
   ATP + DTDP ⇌ ADP + DTTP  (cytosol)
   Genes: adk [b0474] or ndk [b2518]

74. Nucleoside triphosphate pyrophosphorylase (dttp), EC 3.6.1.19, 3.6.1.9
   DTTP + H2O → DTMP + H+ + Diphosphate  (cytosol)
   Genes: mazG [b2781] or nudI [b2251]

75. 5'-nucleotidase (dTMP), EC 3.1.3.35, 3.1.3.5, 3.1.3.89
   DTMP + H2O → Phosphate + Thymidine  (cytosol)
   Genes: yfbR [b2291] or umpG [b2744] or yjjG [b4374]

76. Thymidine kinase (ATP:thymidine), EC 2.7.1.145, 2.7.1.21
   ATP + Thymidine → ADP + DTMP + H+  (cytosol)
   Genes: tdk [b1238]

77. Nucleoside-diphosphate kinase (ATP:dUDP), EC 2.7.4.6
   ATP + DUDP ⇌ ADP + DUTP  (cytosol)
   Genes: ndk [b2518] or adk [b0474]

78. Nucleoside triphosphate pyrophosphorylase (dctp), EC 3.6.1.12, 3.6.1.65, 3.6.1.9
   DCTP + H2O → DCMP + H+ + Diphosphate  (cytosol)
   Genes: mazG [b2781] or nudI [b2251] or nudG [b1759]

79. 5'-nucleotidase (dCMP), EC 3.1.3.5, 3.1.3.89
   DCMP + H2O → Deoxycytidine + Phosphate  (cytosol)
   Genes: umpG [b2744] or yfbR [b2291]

80. Deoxycytidine deaminase, EC 3.5.4.5
   Deoxycytidine + H+ + H2O → Deoxyuridine + Ammonium  (cytosol)
   Genes: cdd [b2143]

81. Ribonucleoside-diphosphate reductase (CDP) (glutaredoxin)
   CDP + Glutaredoxin (reduced) → DCDP + Glutaredoxin (oxidized) + H2O  (cytosol)
   Genes: (grxA [b0849] and (nrdE [b2675] and nrdF [b2676])) or (grxC [b3610] and (nrdE [b2675] and nrdF [b2676])) or (grxD [b1654] and (nrdE [b2675] and nrdF [b2676])) or (grxB [b1064] and (nrdE [b2675] and nrdF [b2676]))

82. Nucleoside triphosphate pyrophosphorylase (ctp), EC 3.6.1.65, 3.6.1.8, 3.6.1.9
   CTP + H2O → CMP + H+ + Diphosphate  (cytosol)
   Genes: nudG [b1759] or mazG [b2781]

83. Ribonucleoside-triphosphate reductase (CTP) (flavodoxin)
   CTP + 2 Flavodoxin reduced + 2 H+ → DCTP + 2 Flavodoxin semi oxidized + H2O  (cytosol)
   Genes: (fldA [b0684] and fpr [b3924] and nrdD [b4238] and nrdG [b4237]) or (fldB [b2895] and fpr [b3924] and nrdD [b4238] and nrdG [b4237]) or (fldA [b0684] and nrdD [b4238]) or (fldB [b2895] and nrdD [b4238])

84. Gp4G hydrolase
   P1,P4-Bis(5'-guanosyl) tetraphosphate + H2O → 2 GDP + 2 H+  (cytosol)
   Genes: apaH [b0049]

85. GTP amine hydrolysis (spontaneous)
   GTP + H+ + H2O → Ammonium + XTP  (cytosol)
   Genes: none (spontaneous)

86. Nucleoside-triphosphatase (XTP), EC 3.6.1
   H2O + XTP → H+ + Phosphate + XDP  (cytosol)
   Genes: yjjX [b4394]

87. Nucleoside triphosphate pyrophosphorylase (xtp), EC 3.6.1.-, 3.6.1.66
   H2O + XTP → H+ + Diphosphate + Xanthosine 5'-phosphate  (cytosol)
   Genes: rdgB [b2954]

88. Guanylate cyclase, EC 4.6.1.1, 4.6.1.2
   GTP → 3',5'-Cyclic GMP + Diphosphate  (cytosol)

89. 3',5'-cyclic-nucleotide phosphodiesterase, EC 3.1.4.17, 3.1.4.35
   3',5'-Cyclic GMP + H2O → GMP + H+  (cytosol)
   Genes: dosP [b1489]

90. Nucleoside-diphosphate kinase (ATP:GDP), EC 2.7.4.6
   ATP + GDP ⇌ ADP + GTP  (cytosol)
   Genes: adk [b0474] or ndk [b2518]

91. Nucleoside-diphosphate kinase (ATP:UDP), EC 2.7.4.6
   ATP + UDP ⇌ ADP + UTP  (cytosol)
   Genes: adk [b0474] or ndk [b2518]

92. Nucleoside triphosphate pyrophosphorylase (utp), EC 3.6.1.8, 3.6.1.9
   H2O + UTP → H+ + Diphosphate + UMP  (cytosol)
   Genes: mazG [b2781]

93. Ribonucleoside-triphosphate reductase (UTP) (flavodoxin)
   2 Flavodoxin reduced + 2 H+ + UTP → DUTP + 2 Flavodoxin semi oxidized + H2O  (cytosol)
   Genes: (fldA [b0684] and fpr [b3924] and nrdD [b4238] and nrdG [b4237]) or (fldB [b2895] and fpr [b3924] and nrdD [b4238] and nrdG [b4237]) or (fldA [b0684] and nrdD [b4238]) or (fldB [b2895] and nrdD [b4238])

94. Nicotinate-nucleotide adenylyltransferase, EC 2.7.7.1, 2.7.7.18
   ATP + H+ + Nicotinate D-ribonucleotide ⇌ Deamino-NAD+ + Diphosphate  (cytosol)
   Genes: nadD [b0639]

95. 5'-nucleotidase (XMP), EC 3.1.3.5
   H2O + Xanthosine 5'-phosphate → Phosphate + Xanthosine  (periplasm)
   Genes: ushA [b0480] or aphA [b4055]

96. 5'-nucleotidase (IMP), EC 3.1.3.5, 3.1.3.99
   H2O + IMP → Inosine + Phosphate  (periplasm)
   Genes: ushA [b0480] or aphA [b4055]

97. 5'-nucleotidase (dIMP) (periplasm)
   DIMP + H2O → Deoxyinosine + Phosphate  (periplasm)
   Genes: ushA [b0480] or aphA [b4055]

98. 5'-nucleotidase (dUMP), EC 3.1.3.5, 3.1.3.89
   DUMP + H2O → Deoxyuridine + Phosphate  (periplasm)
   Genes: ushA [b0480] or aphA [b4055]

99. 5'-nucleotidase (UMP), EC 3.1.3.5
   H2O + UMP → Phosphate + Uridine  (periplasm)
   Genes: ushA [b0480] or aphA [b4055]

100. 5'-nucleotidase (dCMP), EC 3.1.3.5, 3.1.3.89
   DCMP + H2O → Deoxycytidine + Phosphate  (periplasm)
   Genes: ushA [b0480] or aphA [b4055]

101. 5'-nucleotidase (CMP), EC 3.1.3.5, 3.1.3.91
   CMP + H2O → Cytidine + Phosphate  (cytosol)
   Genes: umpG [b2744]

102. Cytidine deaminase, EC 3.5.4.5
   Cytidine + H+ + H2O → Ammonium + Uridine  (cytosol)
   Genes: cdd [b2143]

103. Cytidine kinase (GTP), EC 2.7.1.213, 2.7.1.48
   Cytidine + GTP → CMP + GDP + H+  (cytosol)
   Genes: udk [b2066]

104. 5'-nucleotidase (CMP), EC 3.1.3.5, 3.1.3.91
   CMP + H2O → Cytidine + Phosphate  (periplasm)
   Genes: ushA [b0480] or aphA [b4055]

105. 5'-nucleotidase (dTMP), EC 3.1.3.35, 3.1.3.5, 3.1.3.89
   DTMP + H2O → Phosphate + Thymidine  (periplasm)
   Genes: ushA [b0480] or aphA [b4055]

106. 5'-nucleotidase (dAMP), EC 3.1.3.5, 3.1.3.89
   DAMP + H2O → Deoxyadenosine + Phosphate  (periplasm)
   Genes: ushA [b0480] or aphA [b4055]

107. 5'-nucleotidase (AMP), EC 3.1.3.5
   AMP + H2O → Adenosine + Phosphate  (cytosol)
   Genes: umpG [b2744]

108. Adenosine deaminase, EC 3.5.4.4
   Adenosine + H+ + H2O → Inosine + Ammonium  (cytosol)
   Genes: add [b1623]

109. Adenosine kinase, EC 2.7.1.20, 2.7.1.74
   Adenosine + ATP → ADP + AMP + H+  (cytosol)
   Genes: adk [b0474]

110. 5'-nucleotidase (AMP), EC 3.1.3.5
   AMP + H2O → Adenosine + Phosphate  (periplasm)
   Genes: ushA [b0480] or aphA [b4055]

111. 5'-nucleotidase (dGMP), EC 3.1.3.5, 3.1.3.89
   DGMP + H2O → Deoxyguanosine + Phosphate  (periplasm)
   Genes: ushA [b0480] or aphA [b4055]

112. 5'-nucleotidase (GMP), EC 3.1.3.5
   GMP + H2O → Guanosine + Phosphate  (periplasm)
   Genes: ushA [b0480] or aphA [b4055]

113. Nucleoside-triphosphatase (ATP), EC 3.6.1.15, 3.6.1.3, 3.6.1.5
   ATP + H2O → ADP + H+ + Phosphate  (cytosol)
   Genes: hscC [b0650] or rsgA [b4161]

114. Nucleoside-triphosphatase (GTP), EC 3.6.1.15, 3.6.1.5, 3.6.5.1
   GTP + H2O → GDP + H+ + Phosphate  (cytosol)
   Genes: rsgA [b4161]

115. Nucleoside-triphosphatase (GTP) (periplasm), EC 3.6.1.15, 3.6.1.5, 3.6.5.1
   GTP + H2O → GDP + H+ + Phosphate  (periplasm)
   Genes: appA [b0980]

116. Nucleoside triphosphate pyrophosphorylase (gtp), EC 3.6.1.-, 3.6.1.8, 3.6.1.9
   GTP + H2O → GMP + H+ + Diphosphate  (cytosol)
   Genes: mutT [b0099] or mazG [b2781]

117. Nucleoside triphosphate pyrophosphorylase (atp), EC 3.6.1.8, 3.6.1.9
   ATP + H2O → AMP + H+ + Diphosphate  (cytosol)
   Genes: mazG [b2781]

118. Nucleoside triphosphate tripolyhydrolase
   GTP + H2O → Guanosine + Inorganic triphosphate  (cytosol)
   Genes: dgt [b0160]

119. Ribonucleoside-diphosphate reductase (ADP), EC 1.17.4.1
   ADP + Reduced thioredoxin → DADP + H2O + Oxidized thioredoxin  (cytosol)
   Genes: ((nrdA [b2234] and nrdB [b2235]) and trxC [b2582]) or ((nrdA [b2234] and nrdB [b2235]) and trxA [b3781])

120. Deoxyadenylate kinase, EC 2.7.4.11, 2.7.4.13, 2.7.4.3
   ATP + DAMP ⇌ ADP + DADP  (cytosol)
   Genes: adk [b0474]

121. Nucleoside-diphosphate kinase (ATP:dADP), EC 2.7.4.6
   ATP + DADP ⇌ ADP + DATP  (cytosol)
   Genes: adk [b0474] or ndk [b2518]

122. DATP amine hydrolysis (spontaneous)
   DATP + H+ + H2O → DITP + Ammonium  (cytosol)
   Genes: none (spontaneous)

123. Nucleoside-triphosphatase (dITP)
   DITP + H2O → DIDP + H+ + Phosphate  (cytosol)
   Genes: yjjX [b4394]

124. Nucleoside triphosphate pyrophosphorylase (ditp), EC 3.6.1.-, 3.6.1.66
   DITP + H2O → DIMP + H+ + Diphosphate  (cytosol)
   Genes: rdgB [b2954]

125. 5'-nucleotidase (dIMP)
   DIMP + H2O → Deoxyinosine + Phosphate  (cytosol)
   Genes: yfbR [b2291] or umpG [b2744]

126. Nucleoside triphosphate pyrophosphorylase (datp), EC 3.6.1.19, 3.6.1.9
   DATP + H2O → DAMP + H+ + Diphosphate  (cytosol)
   Genes: mazG [b2781] or nudB [b1865]

127. 5'-nucleotidase (dAMP), EC 3.1.3.5, 3.1.3.89
   DAMP + H2O → Deoxyadenosine + Phosphate  (cytosol)
   Genes: yfbR [b2291] or umpG [b2744]

128. Deoxyadenosine deaminase, EC 3.5.4.4
   Deoxyadenosine + H+ + H2O → Deoxyinosine + Ammonium  (cytosol)
   Genes: add [b1623]

129. Ribonucleoside-diphosphate reductase (ADP) (glutaredoxin)
   ADP + Glutaredoxin (reduced) → DADP + Glutaredoxin (oxidized) + H2O  (cytosol)
   Genes: (grxB [b1064] and (nrdE [b2675] and nrdF [b2676])) or (grxC [b3610] and (nrdE [b2675] and nrdF [b2676])) or (grxD [b1654] and (nrdE [b2675] and nrdF [b2676])) or (grxA [b0849] and (nrdE [b2675] and nrdF [b2676]))

130. Ribonucleoside-diphosphate reductase (GDP), EC 1.17.4.1
   GDP + Reduced thioredoxin → DGDP + H2O + Oxidized thioredoxin  (cytosol)
   Genes: ((nrdA [b2234] and nrdB [b2235]) and trxA [b3781]) or ((nrdA [b2234] and nrdB [b2235]) and trxC [b2582])

131. Deoxyguanylate kinase (dGMP:ATP), EC 2.7.4.12, 2.7.4.13, 2.7.4.8
   ATP + DGMP ⇌ ADP + DGDP  (cytosol)
   Genes: gmk [b3648]

132. Nucleoside-diphosphate kinase (ATP:dGDP), EC 2.7.4.6
   ATP + DGDP ⇌ ADP + DGTP  (cytosol)
   Genes: adk [b0474] or ndk [b2518]

133. Nucleoside triphosphate pyrophosphorylase (dgtp), EC 3.6.1.-, 3.6.1.19, 3.6.1.9
   DGTP + H2O → DGMP + H+ + Diphosphate  (cytosol)
   Genes: mutT [b0099] or mazG [b2781]

134. 5'-nucleotidase (dGMP), EC 3.1.3.5, 3.1.3.89
   DGMP + H2O → Deoxyguanosine + Phosphate  (cytosol)
   Genes: yfbR [b2291] or umpG [b2744]

135. Nucleoside triphosphate tripolyhydrolase, EC 3.1.5.1
   DGTP + H2O → Deoxyguanosine + Inorganic triphosphate  (cytosol)
   Genes: dgt [b0160]

136. Ribonucleoside-diphosphate reductase (GDP) (glutaredoxin)
   GDP + Glutaredoxin (reduced) → DGDP + Glutaredoxin (oxidized) + H2O  (cytosol)
   Genes: (grxA [b0849] and (nrdE [b2675] and nrdF [b2676])) or (grxC [b3610] and (nrdE [b2675] and nrdF [b2676])) or (grxB [b1064] and (nrdE [b2675] and nrdF [b2676])) or (grxD [b1654] and (nrdE [b2675] and nrdF [b2676]))

137. Ribonucleoside-diphosphate reductase (UDP), EC 1.17.4.1
   Reduced thioredoxin + UDP → DUDP + H2O + Oxidized thioredoxin  (cytosol)
   Genes: ((nrdA [b2234] and nrdB [b2235]) and trxA [b3781]) or ((nrdA [b2234] and nrdB [b2235]) and trxC [b2582])

138. Ribonucleoside-diphosphate reductase (UDP) (glutaredoxin)
   Glutaredoxin (reduced) + UDP → DUDP + Glutaredoxin (oxidized) + H2O  (cytosol)
   Genes: (grxA [b0849] and (nrdE [b2675] and nrdF [b2676])) or (grxB [b1064] and (nrdE [b2675] and nrdF [b2676])) or (grxC [b3610] and (nrdE [b2675] and nrdF [b2676])) or (grxD [b1654] and (nrdE [b2675] and nrdF [b2676]))

139. Ribonucleoside-triphosphate reductase (ATP) (flavodoxin)
   ATP + 2 Flavodoxin reduced + 2 H+ → DATP + 2 Flavodoxin semi oxidized + H2O  (cytosol)
   Genes: (fldA [b0684] and fpr [b3924] and nrdD [b4238] and nrdG [b4237]) or (fldB [b2895] and fpr [b3924] and nrdD [b4238] and nrdG [b4237]) or (fldA [b0684] and nrdD [b4238]) or (fldB [b2895] and nrdD [b4238])

140. Ribonucleoside-triphosphate reductase (GTP) (flavodoxin)
   2 Flavodoxin reduced + GTP + 2 H+ → DGTP + 2 Flavodoxin semi oxidized + H2O  (cytosol)
   Genes: (fldA [b0684] and fpr [b3924] and nrdD [b4238] and nrdG [b4237]) or (fldB [b2895] and fpr [b3924] and nrdD [b4238] and nrdG [b4237]) or (fldA [b0684] and nrdD [b4238]) or (fldB [b2895] and nrdD [b4238])

Genes: cpdB, rutD, add, adeD, adk, cyaA, nudE, nudF, apt, amn, apaH, lysU, codA, cdd, udk, cmk, dcd, gmk, tmk, preA, preT, tdk, deoA, deoD, dut, nudI, gsk, guaD, gpt, hpt, xdhA, xdhB, xdhC, rihC, rutE, ydfG, ndk, nadD, yfbR, umpG, yjjG, ushA, aphA, hscC, rsgA, yjjX, appA, mutT, mazG, rdgB, nudG, nudB, dgt, dosP, rutC, xapA, udp, rutA, rutF, nrdA, nrdB, trxC, trxA, grxB, nrdE, nrdF, grxC, grxD, grxA, fldA, fpr, nrdD, nrdG, fldB, thyA, pyrH, upp, rutB